One subsystem of MegaModel for ASV04297 from 2 GCFs (ModelSEED/ProjectNotebooks), a genome-scale metabolic model of an organism or community that the file does not name: 66 reactions and 7 genes.
The model file names no subsystems; reactions are grouped by the subsystem or pathway that their identifiers have in BiGG, VMH, KEGG or MetaCyc, so a group may be only a fragment of its pathway.

1. 2-methylpropionyl-ACPmalonyl-[acyl-carrier-protein] C-acyltransferase (decarboxylating), EC 2.3.1.41
   2-methylpropionyl-ACP,isobutyryl-ACP + H+ + Malonyl-[acyl-carrier protein] => 4-methyl-3-oxo-pentanoyl-ACP + acyl carrier protein + CO2  (cytosol)
   Genes: (AYP72_RS08265 or AYP72_RS08550) and AYP72_RS08285

2. 4-methyl-3-oxo-pentanoyl-ACPNADP+ oxidoreductase, EC 1.1.1.100
   4-methyl-3-oxo-pentanoyl-ACP + H+ + NADPH <=> 4-methyl-3-hydroxy-pentanoyl-ACP + NADP+  (cytosol)
   Genes: AYP72_RS08280 or AYP72_RS02045 or AYP72_RS08375

3. 3-methylbutanoyl-ACPmalonyl-[acyl-carrier-protein] C-acyltransferase (decarboxylating), EC 2.3.1.41
   3-methylbutanoyl-ACP,isovaleryl-ACP + H+ + Malonyl-[acyl-carrier protein] => 5-methyl-3-oxo-hexanoyl-ACP + acyl carrier protein + CO2  (cytosol)
   Genes: AYP72_RS08285 and (AYP72_RS08265 or AYP72_RS08550)

4. 5-methyl-3-oxo-hexanoyl-ACPNADP+ oxidoreductase, EC 1.1.1.100
   5-methyl-3-oxo-hexanoyl-ACP + H+ + NADPH <=> 5-methyl-3-hydroxy-hexanoyl-ACP + NADP+  (cytosol)
   Genes: AYP72_RS02045 or AYP72_RS08375 or AYP72_RS08280

5. 5-methyl-3-hydroxy-hexanoyl-ACP hydro-lyase, EC 4.2.1.59
   5-methyl-3-hydroxy-hexanoyl-ACP => 5-methyl-trans-hex-2-enoyl-ACP + H2O  (cytosol)

6. 5-methyl-trans-hex-2-enoyl-ACPNAD+ oxidoreductase (A-specific), EC 1.3.1.9
   5-methyl-trans-hex-2-enoyl-ACP + H+ + NADH => 5-methyl-hexanoyl-ACP + NAD+  (cytosol)
   Genes: AYP72_RS08315

7. 5-methyl-hexanoyl-ACPmalonyl-[acyl-carrier-protein] C-acyltransferase (decarboxylating), EC 2.3.1.41
   5-methyl-hexanoyl-ACP + H+ + Malonyl-[acyl-carrier protein] => 7-methyl-3-oxo-octanoyl-ACP + acyl carrier protein + CO2  (cytosol)
   Genes: AYP72_RS08285 and (AYP72_RS08265 or AYP72_RS08550)

8. 7-methyl-3-oxo-octanoyl-ACPNADP+ oxidoreductase, EC 1.1.1.100
   7-methyl-3-oxo-octanoyl-ACP + H+ + NADPH <=> 7-methyl-3-hydroxy-octanoyl-ACP + NADP+  (cytosol)
   Genes: AYP72_RS08280 or AYP72_RS08375 or AYP72_RS02045

9. 7-methyl-3-hydroxy-octanoyl-ACP hydro-lyase, EC 4.2.1.59
   7-methyl-3-hydroxy-octanoyl-ACP => 7-methyl-trans-oct-2-enoyl-ACP + H2O  (cytosol)

10. 7-methyl-trans-oct-2-enoyl-ACPNAD+ oxidoreductase (A-specific), EC 1.3.1.9
   7-methyl-trans-oct-2-enoyl-ACP + H+ + NADH => 7-methyl-octanoyl-ACP + NAD+  (cytosol)
   Genes: AYP72_RS08315

11. 7-methyl-octanoyl-ACPmalonyl-[acyl-carrier-protein] C-acyltransferase (decarboxylating), EC 2.3.1.41
   7-methyl-octanoyl-ACP + H+ + Malonyl-[acyl-carrier protein] => 9-methyl-3-oxo-decanoyl-ACP + acyl carrier protein + CO2  (cytosol)
   Genes: (AYP72_RS08265 or AYP72_RS08550) and AYP72_RS08285

12. 9-methyl-3-oxo-decanoyl-ACPNADP+ oxidoreductase, EC 1.1.1.100
   9-methyl-3-oxo-decanoyl-ACP + H+ + NADPH <=> 9-methyl-3-hydroxy-decanoyl-ACP + NADP+  (cytosol)
   Genes: AYP72_RS02045 or AYP72_RS08375 or AYP72_RS08280

13. 9-methyl-3-hydroxy-decanoyl-ACP hydro-lyase, EC 4.2.1.59
   9-methyl-3-hydroxy-decanoyl-ACP => 9-methyl-trans-dec-2-enoyl-ACP + H2O  (cytosol)

14. 9-methyl-trans-dec-2-enoyl-ACPNAD+ oxidoreductase (A-specific), EC 1.3.1.9
   9-methyl-trans-dec-2-enoyl-ACP + H+ + NADH => 9-methyl-decanoyl-ACP + NAD+  (cytosol)
   Genes: AYP72_RS08315

15. 9-methyl-decanoyl-ACPmalonyl-[acyl-carrier-protein] C-acyltransferase (decarboxylating), EC 2.3.1.41
   9-methyl-decanoyl-ACP + H+ + Malonyl-[acyl-carrier protein] => 11-methyl-3-oxo-dodecanoyl-ACP + acyl carrier protein + CO2  (cytosol)
   Genes: AYP72_RS08285 and (AYP72_RS08265 or AYP72_RS08550)

16. 11-methyl-3-oxo-dodecanoyl-ACPNADP+ oxidoreductase, EC 1.1.1.100
   11-methyl-3-oxo-dodecanoyl-ACP + H+ + NADPH <=> 11-methyl-3-hydroxy-dodecanoyl-ACP + NADP+  (cytosol)
   Genes: AYP72_RS08280 or AYP72_RS02045 or AYP72_RS08375

17. 11-methyl-3-hydroxy-dodecanoyl-ACP hydro-lyase, EC 4.2.1.59
   11-methyl-3-hydroxy-dodecanoyl-ACP => 11-methyl-trans-dodec-2-enoyl-ACP + H2O  (cytosol)

18. 11-methyl-trans-dodec-2-enoyl-ACPNAD+ oxidoreductase (A-specific), EC 1.3.1.9
   11-methyl-trans-dodec-2-enoyl-ACP + H+ + NADH => 11-methyl-dodecanoyl-ACP + NAD+  (cytosol)
   Genes: AYP72_RS08315

19. 11-methyl-dodecanoyl-ACPmalonyl-[acyl-carrier-protein] C-acyltransferase (decarboxylating), EC 2.3.1.41
   11-methyl-dodecanoyl-ACP + H+ + Malonyl-[acyl-carrier protein] => 13-methyl-3-oxo-tetra-decanoyl-ACP + acyl carrier protein + CO2  (cytosol)
   Genes: AYP72_RS08285 and (AYP72_RS08550 or AYP72_RS08265)

20. 13-methyl-3-oxo-tetra-decanoyl-ACPNADP+ oxidoreductase, EC 1.1.1.100
   13-methyl-3-oxo-tetra-decanoyl-ACP + H+ + NADPH <=> 13-methyl-3-hydroxy-tetra-decanoyl-ACP + NADP+  (cytosol)
   Genes: AYP72_RS02045 or AYP72_RS08375 or AYP72_RS08280

21. 13-methyl-3-hydroxy-tetra-decanoyl-ACP hydro-lyase, EC 4.2.1.59
   13-methyl-3-hydroxy-tetra-decanoyl-ACP => 13-methyl-trans-tetra-dec-2-enoyl-ACP + H2O  (cytosol)

22. 13-methyl-trans-tetra-dec-2-enoyl-ACPNAD+ oxidoreductase (A-specific), EC 1.3.1.9
   13-methyl-trans-tetra-dec-2-enoyl-ACP + H+ + NADH => 13-methyl-tetra-decanoyl-ACP + NAD+  (cytosol)
   Genes: AYP72_RS08315

23. 13-methyl-tetra-decanoyl-ACPmalonyl-[acyl-carrier-protein] C-acyltransferase (decarboxylating), EC 2.3.1.41
   13-methyl-tetra-decanoyl-ACP + H+ + Malonyl-[acyl-carrier protein] => 15-methyl-3-oxo-hexa-decanoyl-ACP + acyl carrier protein + CO2  (cytosol)
   Genes: AYP72_RS08285 and (AYP72_RS08550 or AYP72_RS08265)

24. 15-methyl-3-oxo-hexa-decanoyl-ACPNADP+ oxidoreductase, EC 1.1.1.100
   15-methyl-3-oxo-hexa-decanoyl-ACP + H+ + NADPH <=> 15-methyl-3-hydroxy-hexa-decanoyl-ACP + NADP+  (cytosol)
   Genes: AYP72_RS08375 or AYP72_RS02045 or AYP72_RS08280

25. 15-methyl-3-hydroxy-hexa-decanoyl-ACP hydro-lyase, EC 4.2.1.59
   15-methyl-3-hydroxy-hexa-decanoyl-ACP => 15-methyl-trans-hexa-dec-2-enoyl-ACP + H2O  (cytosol)

26. 15-methyl-trans-hexa-dec-2-enoyl-ACPNAD+ oxidoreductase (A-specific), EC 1.3.1.9
   15-methyl-trans-hexa-dec-2-enoyl-ACP + H+ + NADH => 15-methyl-hexa-decanoyl-ACP + NAD+  (cytosol)
   Genes: AYP72_RS08315

27. 4-methyl-3-oxo-hexanoyl-ACPmalonyl-[acyl-carrier-protein] C-acyltransferase (decarboxylating), EC 2.3.1.41
   2-methylbutanoyl-ACP,2-methylbutyryl-ACP + H+ + Malonyl-[acyl-carrier protein] => 4-methyl-3-oxo-hexanoyl-ACP + acyl carrier protein + CO2  (cytosol)
   Genes: AYP72_RS08285 and (AYP72_RS08550 or AYP72_RS08265)

28. 4-methyl-3-oxo-hexanoyl-ACPNADP+ oxidoreductase, EC 1.1.1.100
   4-methyl-3-oxo-hexanoyl-ACP + H+ + NADPH <=> 4-methyl-3-hydroxy-hexanoyl-ACP + NADP+  (cytosol)
   Genes: AYP72_RS08280 or AYP72_RS02045 or AYP72_RS08375

29. 4-methyl-3-hydroxy-hexanoyl-ACP hydro-lyase, EC 4.2.1.59
   4-methyl-3-hydroxy-hexanoyl-ACP => 4-methyl-trans-hex-2-enoyl-ACP + H2O  (cytosol)

30. 4-methyl-trans-hex-2-enoyl-ACPNAD+ oxidoreductase (A-specific), EC 1.3.1.9
   4-methyl-trans-hex-2-enoyl-ACP + H+ + NADH => 4-methyl-hexanoyl-ACP + NAD+  (cytosol)
   Genes: AYP72_RS08315

31. 4-methyl-hexanoyl-ACPmalonyl-[acyl-carrier-protein] C-acyltransferase (decarboxylating), EC 2.3.1.41
   4-methyl-hexanoyl-ACP + H+ + Malonyl-[acyl-carrier protein] => 6-methyl-3-oxo-octanoyl-ACP + acyl carrier protein + CO2  (cytosol)
   Genes: AYP72_RS08285 and (AYP72_RS08265 or AYP72_RS08550)

32. 6-methyl-3-oxo-octanoyl-ACPNADP+ oxidoreductase, EC 1.1.1.100
   6-methyl-3-oxo-octanoyl-ACP + H+ + NADPH <=> 6-methyl-3-hydroxy-octanoyl-ACP + NADP+  (cytosol)
   Genes: AYP72_RS08280 or AYP72_RS08375 or AYP72_RS02045

33. 6-methyl-3-hydroxy-octanoyl-ACP hydro-lyase, EC 4.2.1.59
   6-methyl-3-hydroxy-octanoyl-ACP => 6-methyl-trans-oct-2-enoyl-ACP + H2O  (cytosol)

34. 6-methyl-trans-oct-2-enoyl-ACPNAD+ oxidoreductase (A-specific), EC 1.3.1.9
   6-methyl-trans-oct-2-enoyl-ACP + H+ + NADH => 6-methyl-octanoyl-ACP + NAD+  (cytosol)
   Genes: AYP72_RS08315

35. 6-methyl-octanoyl-ACPmalonyl-[acyl-carrier-protein] C-acyltransferase (decarboxylating), EC 2.3.1.41
   6-methyl-octanoyl-ACP + H+ + Malonyl-[acyl-carrier protein] => 8-methyl-3-oxo-decanoyl-ACP + acyl carrier protein + CO2  (cytosol)
   Genes: (AYP72_RS08265 or AYP72_RS08550) and AYP72_RS08285

36. 8-methyl-3-oxo-decanoyl-ACPNADP+ oxidoreductase, EC 1.1.1.100
   8-methyl-3-oxo-decanoyl-ACP + H+ + NADPH <=> 8-methyl-3-hydroxy-decanoyl-ACP + NADP+  (cytosol)
   Genes: AYP72_RS02045 or AYP72_RS08375 or AYP72_RS08280

37. 8-methyl-3-hydroxy-decanoyl-ACP hydro-lyase, EC 4.2.1.59
   8-methyl-3-hydroxy-decanoyl-ACP => 8-methyl-trans-dec-2-enoyl-ACP + H2O  (cytosol)

38. 8-methyl-trans-dec-2-enoyl-ACPNAD+ oxidoreductase (A-specific), EC 1.3.1.9
   8-methyl-trans-dec-2-enoyl-ACP + H+ + NADH => 8-methyl-decanoyl-ACP + NAD+  (cytosol)
   Genes: AYP72_RS08315

39. 8-methyl-decanoyl-ACPmalonyl-[acyl-carrier-protein] C-acyltransferase (decarboxylating), EC 2.3.1.41
   8-methyl-decanoyl-ACP + H+ + Malonyl-[acyl-carrier protein] => 10-methyl-3-oxo-dodecanoyl-ACP + acyl carrier protein + CO2  (cytosol)
   Genes: AYP72_RS08285 and (AYP72_RS08550 or AYP72_RS08265)

40. 10-methyl-3-oxo-dodecanoyl-ACPNADP+ oxidoreductase, EC 1.1.1.100
   10-methyl-3-oxo-dodecanoyl-ACP + H+ + NADPH <=> 10-methyl-3-hydroxy-dodecanoyl-ACP + NADP+  (cytosol)
   Genes: AYP72_RS08375 or AYP72_RS02045 or AYP72_RS08280

41. 10-methyl-3-hydroxy-dodecanoyl-ACP hydro-lyase, EC 4.2.1.59
   10-methyl-3-hydroxy-dodecanoyl-ACP => 10-methyl-trans-dodec-2-enoyl-ACP + H2O  (cytosol)

42. 10-methyl-trans-dodec-2-enoyl-ACPNAD+ oxidoreductase (A-specific), EC 1.3.1.9
   10-methyl-trans-dodec-2-enoyl-ACP + H+ + NADH => 10-methyl-dodecanoyl-ACP + NAD+  (cytosol)
   Genes: AYP72_RS08315

43. 10-methyl-dodecanoyl-ACPmalonyl-[acyl-carrier-protein] C-acyltransferase (decarboxylating), EC 2.3.1.41
   10-methyl-dodecanoyl-ACP + H+ + Malonyl-[acyl-carrier protein] => 12-methyl-3-oxo-tetra-decanoyl-ACP + acyl carrier protein + CO2  (cytosol)
   Genes: AYP72_RS08285 and (AYP72_RS08265 or AYP72_RS08550)

44. 12-methyl-3-oxo-tetra-decanoyl-ACPNADP+ oxidoreductase, EC 1.1.1.100
   12-methyl-3-oxo-tetra-decanoyl-ACP + H+ + NADPH <=> 12-methyl-3-hydroxy-tetra-decanoyl-ACP + NADP+  (cytosol)
   Genes: AYP72_RS08280 or AYP72_RS08375 or AYP72_RS02045

45. 12-methyl-3-hydroxy-tetra-decanoyl-ACP hydro-lyase, EC 4.2.1.59
   12-methyl-3-hydroxy-tetra-decanoyl-ACP => 12-methyl-trans-tetra-dec-2-enoyl-ACP + H2O  (cytosol)

46. 12-methyl-trans-tetra-dec-2-enoyl-ACPNAD+ oxidoreductase (A-specific), EC 1.3.1.9
   12-methyl-trans-tetra-dec-2-enoyl-ACP + H+ + NADH => 12-methyl-tetra-decanoyl-ACP + NAD+  (cytosol)
   Genes: AYP72_RS08315

47. 12-methyl-tetra-decanoyl-ACPmalonyl-[acyl-carrier-protein] C-acyltransferase (decarboxylating), EC 2.3.1.41
   12-methyl-tetra-decanoyl-ACP + H+ + Malonyl-[acyl-carrier protein] => 14-methyl-3-oxo-hexa-decanoyl-ACP + acyl carrier protein + CO2  (cytosol)
   Genes: AYP72_RS08285 and (AYP72_RS08265 or AYP72_RS08550)

48. 14-methyl-3-oxo-hexa-decanoyl-ACPNADP+ oxidoreductase, EC 1.1.1.100
   14-methyl-3-oxo-hexa-decanoyl-ACP + H+ + NADPH <=> 14-methyl-3-hydroxy-hexa-decanoyl-ACP + NADP+  (cytosol)
   Genes: AYP72_RS08280 or AYP72_RS02045 or AYP72_RS08375

49. 14-methyl-3-hydroxy-hexa-decanoyl-ACP hydro-lyase, EC 4.2.1.59
   14-methyl-3-hydroxy-hexa-decanoyl-ACP => 14-methyl-trans-hexa-dec-2-enoyl-ACP + H2O  (cytosol)

50. 14-methyl-trans-hexa-dec-2-enoyl-ACPNAD+ oxidoreductase (A-specific), EC 1.3.1.9
   14-methyl-trans-hexa-dec-2-enoyl-ACP + H+ + NADH => 14-methyl-hexa-decanoyl-ACP + NAD+  (cytosol)
   Genes: AYP72_RS08315

51. 10-methyl-trans-undec-2-enoyl-ACPNAD+ oxidoreductase (A-specific), EC 1.3.1.9
   10-methyl-trans-undec-2-enoyl-ACP + H+ + NADH => 10-methyl-undecanoyl-ACP + NAD+  (cytosol)
   Genes: AYP72_RS08315

52. 10-methyl-undecanoyl-ACPmalonyl-[acyl-carrier-protein] C-acyltransferase (decarboxylating), EC 2.3.1.41
   10-methyl-undecanoyl-ACP + H+ + Malonyl-[acyl-carrier protein] => 12-methyl-3-oxo-tridecanoyl-ACP + acyl carrier protein + CO2  (cytosol)
   Genes: AYP72_RS08285 and (AYP72_RS08265 or AYP72_RS08550)

53. 12-methyl-3-oxo-tridecanoyl-ACPNADP+ oxidoreductase, EC 1.1.1.100
   12-methyl-3-oxo-tridecanoyl-ACP + H+ + NADPH <=> 12-methyl-3-hydroxy-tridecanoyl-ACP + NADP+  (cytosol)
   Genes: AYP72_RS08375 or AYP72_RS02045 or AYP72_RS08280

54. 12-methyl-trans-tridec-2-enoyl-ACPNAD+ oxidoreductase (A-specific), EC 1.3.1.9
   12-methyl-trans-tridec-2-enoyl-ACP + H+ + NADH => 12-methyl-tridecanoyl-ACP + NAD+  (cytosol)
   Genes: AYP72_RS08315

55. 12-methyl-tridecanoyl-ACPmalonyl-[acyl-carrier-protein] C-acyltransferase (decarboxylating), EC 2.3.1.41
   12-methyl-tridecanoyl-ACP + H+ + Malonyl-[acyl-carrier protein] => 14-methyl-3-oxo-pentadecanoyl-ACP + acyl carrier protein + CO2  (cytosol)
   Genes: (AYP72_RS08265 or AYP72_RS08550) and AYP72_RS08285

56. 14-methyl-3-oxo-pentadecanoyl-ACPNADP+ oxidoreductase, EC 1.1.1.100
   14-methyl-3-oxo-pentadecanoyl-ACP + H+ + NADPH <=> 14-methyl-3-hydroxy-pentadecanoyl-ACP + NADP+  (cytosol)
   Genes: AYP72_RS02045 or AYP72_RS08375 or AYP72_RS08280

57. 14-methyl-trans-pentadec-2-enoyl-ACPNAD+ oxidoreductase (A-specific), EC 1.3.1.9
   14-methyl-trans-pentadec-2-enoyl-ACP + H+ + NADH => 14-methyl-pentadecanoyl-ACP + NAD+  (cytosol)
   Genes: AYP72_RS08315

58. 4-methyl-trans-pent-2-enoyl-ACPNAD+ oxidoreductase (A-specific), EC 1.3.1.9
   4-methyl-trans-pent-2-enoyl-ACP + H+ + NADH => 4-methyl-pentanoyl-ACP + NAD+  (cytosol)
   Genes: AYP72_RS08315

59. 4-methyl-pentanoyl-ACPmalonyl-[acyl-carrier-protein] C-acyltransferase (decarboxylating), EC 2.3.1.41
   4-methyl-pentanoyl-ACP + H+ + Malonyl-[acyl-carrier protein] => 6-methyl-3-oxo-heptanoyl-ACP + acyl carrier protein + CO2  (cytosol)
   Genes: (AYP72_RS08550 or AYP72_RS08265) and AYP72_RS08285

60. 6-methyl-3-oxo-heptanoyl-ACPNADP+ oxidoreductase, EC 1.1.1.100
   6-methyl-3-oxo-heptanoyl-ACP + H+ + NADPH <=> 6-methyl-3-hydroxy-heptanoyl-ACP + NADP+  (cytosol)
   Genes: AYP72_RS08375 or AYP72_RS02045 or AYP72_RS08280

61. 6-methyl-trans-hept-2-enoyl-ACPNAD+ oxidoreductase (A-specific), EC 1.3.1.9
   6-methyl-trans-hept-2-enoyl-ACP + H+ + NADH => 6-methyl-heptanoyl-ACP + NAD+  (cytosol)
   Genes: AYP72_RS08315

62. 6-methyl-heptanoyl-ACPmalonyl-[acyl-carrier-protein] C-acyltransferase (decarboxylating), EC 2.3.1.41
   6-methyl-heptanoyl-ACP + H+ + Malonyl-[acyl-carrier protein] => 8-methyl-3-oxo-nonanoyl-ACP + acyl carrier protein + CO2  (cytosol)
   Genes: AYP72_RS08285 and (AYP72_RS08550 or AYP72_RS08265)

63. 8-methyl-3-oxo-nonanoyl-ACPNADP+ oxidoreductase, EC 1.1.1.100
   8-methyl-3-oxo-nonanoyl-ACP + H+ + NADPH <=> 8-methyl-3-hydroxy-nonanoyl-ACP + NADP+  (cytosol)
   Genes: AYP72_RS08375 or AYP72_RS02045 or AYP72_RS08280

64. 8-methyl-trans-non-2-enoyl-ACPNAD+ oxidoreductase (A-specific), EC 1.3.1.9
   8-methyl-trans-non-2-enoyl-ACP + H+ + NADH => 8-methyl-nonanoyl-ACP + NAD+  (cytosol)
   Genes: AYP72_RS08315

65. 8-methyl-nonanoyl-ACPmalonyl-[acyl-carrier-protein] C-acyltransferase (decarboxylating), EC 2.3.1.41
   8-methyl-nonanoyl-ACP + H+ + Malonyl-[acyl-carrier protein] => 10-methyl-3-oxo-undecanoyl-ACP + acyl carrier protein + CO2  (cytosol)
   Genes: AYP72_RS08285 and (AYP72_RS08550 or AYP72_RS08265)

66. 10-methyl-3-oxo-undecanoyl-ACPNADP+ oxidoreductase, EC 1.1.1.100
   10-methyl-3-oxo-undecanoyl-ACP + H+ + NADPH <=> 10-methyl-3-hydroxy-undecanoyl-ACP + NADP+  (cytosol)
   Genes: AYP72_RS08280 or AYP72_RS02045 or AYP72_RS08375

Genes: AYP72_RS08280, AYP72_RS02045, AYP72_RS08375, AYP72_RS08285, AYP72_RS08265, AYP72_RS08550, AYP72_RS08315

Subsystem: Fatty acid synthesis